Drug metabolism - cytochrome P450 in Streptococcus pyogenes STAB901
Subsystem of 1440772.3 (emmamglass/PATHGENN), a genome-scale metabolic model of Streptococcus pyogenes STAB901. It holds 4 reactions and 4 genes.
The model file names no subsystems; reactions are grouped by the subsystem or pathway that their identifiers have in BiGG, VMH, KEGG or MetaCyc, so a group may be only a fragment of its pathway.
Identifiers like std:SPPN_10495 are KEGG genes, often of other species, which seem to stand in for this genome's matching genes.

1. 2-phenyl-1,3-propanediol monocarbamate:NAD+ oxidoreductase (rxn11834_c), EC 1.1.1.1
   2-Phenyl-1,3-propanediol monocarbamate + NAD <=> 3-Carbamoyl-2-phenylpropionaldehyde + NADH + H+  (cytosol)
   Genes: std:SPPN_10495 or spyo:STAB901_00385

2. 4-hydroxy-5-phenyltetrahydro-1,3-oxazin-2-one:NAD+ oxidoreductase (rxn11838_c), EC 1.1.1.1
   4-Hydroxy-5-phenyltetrahydro-1,3-oxazin-2-one + NAD => 5-Phenyl-1,3-oxazinane-2,4-dione + NADH + H+  (cytosol)
   Genes: std:SPPN_10495 or spyo:STAB901_00385

3. alcophosphamide:NAD+ oxidoreductase (rxn11809_c), EC 1.1.1.1
   Aldophosphamide + NADH + H+ <=> Alcophosphamide + NAD  (cytosol)
   Genes: std:SPPN_10495 or spyo:STAB901_00385

4. 4-Glutathionyl Cyclophosphamide Hydrolase (rxn11808_c), EC 2.5.1.18
   GSH + Aldophosphamide <=> 4-Glutathionyl cyclophosphamide + H2O  (cytosol)
   Genes: sar:SAR0971 or spy:SPy_0917

Genes: std:SPPN_10495, spyo:STAB901_00385, sar:SAR0971, spy:SPy_0917